Butanoate metabolism in Acinetobacter baumannii OIFC338
Subsystem of AGORA2 Acinetobacter baumannii OIFC338, a genome-scale metabolic model of Acinetobacter baumannii OIFC338, version 2.01. It holds 12 reactions and 24 genes.

1. Acetyl-CoA:acetoacetyl-CoA transferase, reversible, EC 2.8.3.8
   Acetoacetyl-CoA + Acetate <=> Acetoacetate + Acetyl-CoA  (cytosol)
   Genes: unknown gene and ACIN7338_RS16170

2. acetoin dehydrogenase complex, EC 2.3.1.190
   (R)-Acetoin + CoA + NAD+ <=> Acetaldehyde + Acetyl-CoA + H+ + NADH  (cytosol)
   Genes: ACIN7338_RS16005 and ACIN7338_RS16015 and ACIN7338_RS16010 and ACIN7338_RS16000

3. Acetyl-CoA:butyrate-CoA transferase, reversible, EC 2.8.3.8
   Acetate + Butanoyl-CoA <=> Acetyl-CoA + Butyrate  (cytosol)
   Genes: unknown gene and ACIN7338_RS16170

4. acyl-CoA dehydrogenase (hexanoyl-CoA), EC 1.3.8.1
   H+ + trans-Hex-2-enoyl-CoA + NADH <=> Hexanoyl-CoA (n-C6:0CoA) + NAD+  (cytosol)
   Genes: ACIN7338_RS21915 or ACIN7338_RS24065 or ACIN7338_RS24490 or ACIN7338_RS06390 or ACIN7338_RS07965 or ACIN7338_RS23790

5. R R butanediol dehydrogenase, EC 1.1.1.4
   R R 2 3 Butanediol + NAD+ <=> (R)-Acetoin + H+ + NADH  (cytosol)
   Genes: ACIN7338_RS16025

6. Hydroxymethylglutaryl-CoA lyase, EC 4.1.3.4
   Hydroxymethylglutaryl-CoA => Acetoacetate + Acetyl-CoA  (cytosol)
   Genes: ACIN7338_RS20460

7. malate decarboxylating oxidoreductase (decarboxylating), EC 1.1.1.83
   D-Malate + NAD+ => CO2 + NADH + Pyruvate  (cytosol)
   Genes: ACIN7338_RS22125 and ACIN7338_RS22125

8. acetoacetyl-CoA reductase reversible
   Acetoacetyl-CoA + H+ + NADPH => (S)-3-hydroxybutanoyl-CoA(4-) + NADP+  (cytosol)
   Genes: ACIN7338_RS20390

9. (S)-3-Hydroxybutanoyl-coa[c] 3-epimerase, EC 5.1.2.3
   (S)-3-hydroxybutanoyl-CoA(4-) <=> (R)-3-hydroxybutanoyl-CoA(4-)  (cytosol)
   Genes: ACIN7338_RS09845 or ACIN7338_RS12445

10. (S,S)-Butane-2,3-diol:NAD+ oxidoreductase, EC 1.1.1.76
   (S,S)-2,3-Butanediol + NAD+ <=> (S)-Acetoin + H+ + NADH  (cytosol)
   Genes: ACIN7338_RS16025 or ACIN7338_RS16020

11. acyl-CoA dehydrogenase (butanoyl-CoA), EC 1.3.8.1
   crotonoyl-CoA(4-) + H+ + NADH <=> Butanoyl-CoA + NAD+  (cytosol)
   Genes: (ACIN7338_RS23790 or ACIN7338_RS06390 or ACIN7338_RS07965 or ACIN7338_RS24490 or ACIN7338_RS24065 or ACIN7338_RS21915) or (ACIN7338_RS19520 or ACIN7338_RS07925 or ACIN7338_RS20405 or ACIN7338_RS20350 or ACIN7338_RS11730)

12. acyl-CoA dehydrogenase (butanoyl-CoA)
   Butanoyl-CoA + FAD => crotonoyl-CoA(4-) + FADH2  (cytosol)
   Genes: ACIN7338_RS20480

Genes: ACIN7338_RS09845, ACIN7338_RS12445, ACIN7338_RS16170, ACIN7338_RS23790, ACIN7338_RS06390, ACIN7338_RS07965, ACIN7338_RS24490, ACIN7338_RS24065, ACIN7338_RS21915, ACIN7338_RS19520, ACIN7338_RS07925, ACIN7338_RS20405, ACIN7338_RS20350, ACIN7338_RS11730, ACIN7338_RS20480, ACIN7338_RS16005, ACIN7338_RS16015, ACIN7338_RS16010, ACIN7338_RS16000, ACIN7338_RS16025, ACIN7338_RS20460, ACIN7338_RS22125, ACIN7338_RS20390, ACIN7338_RS16020